One subsystem of Klebsiella_oxytoca_Metacyc (JunGeng/Microbiota-D3), a genome-scale metabolic model of Klebsiella oxytoca: 3 reactions and 2 genes.

1. isopentenyl-diphosphate Delta-isomerase;isopentenyl-diphosphate delta-isomerase;isopentenyl diphosphate isomerase;isopentenyl pyrophosphate isomerase;IPP isomerase, EC 5.3.3.2
   isopentenyl diphosphate <-> dimethylallyl diphosphate  (system)
   Genes: WP_032751178.1

2. geranyl pyrophosphate synthase;dimethylallyltransferase;geranylpyrophosphate synthase;geranyl diphosphate synthase;dimethylallyltranstransferase, EC 2.5.1.1
   dimethylallyl diphosphate + isopentenyl diphosphate -> geranyl diphosphate + diphosphate  (system)
   Genes: WP_004848218.1

3. farnesyl diphosphate synthase;omega,E,E-farnesyl diphosphate synthase;farnesyl pyrophosphate synthase, EC 2.5.1.10
   isopentenyl diphosphate + geranyl diphosphate -> (2E,6E)-farnesyl diphosphate + diphosphate  (system)
   Genes: WP_004848218.1

Genes: WP_032751178.1, WP_004848218.1

Subsystem: trans, trans-farnesyl diphosphate biosynthesis